A KEGG organism pathway
Organism: Paenibacillus litoralis MBLB4367 (Prokaryotes > Bacteria > Bacilli > Caryophanales)
Genes are placed on KEGG's reference pathway by orthology. The organism may not use every step.
Only part of this genome's gene assignments is listed here.

Reactions
- Acetyl-[acyl-carrier protein] + Malonyl-[acyl-carrier protein] => Acetoacetyl-[acp]. Acetyl-[acyl-carrier protein] + Malonyl-[acyl-carrier protein] <=> Acetoacetyl-[acp] + CO2 + Acyl-carrier protein (R04355, EC 2.3.1.179). Catalysed by 3-oxoacyl-[acyl-carrier-protein] synthase II: fabF (ACKGJP_22350).
- Butyryl-[acp] + Malonyl-[acyl-carrier protein] => 3-Oxohexanoyl-[acp]. Butyryl-[acp] + Malonyl-[acyl-carrier protein] <=> 3-Oxohexanoyl-[acp] + CO2 + Acyl-carrier protein (R04952, EC 2.3.1.179). Catalysed by 3-oxoacyl-[acyl-carrier-protein] synthase II: fabF.
- Hexanoyl-[acp] + Malonyl-[acyl-carrier protein] => 3-Oxooctanoyl-[acp]. Hexanoyl-[acp] + Malonyl-[acyl-carrier protein] <=> 3-Oxooctanoyl-[acp] + CO2 + Acyl-carrier protein (R04957, EC 2.3.1.179). Catalysed by 3-oxoacyl-[acyl-carrier-protein] synthase II: fabF.
- Octanoyl-[acp] + Malonyl-[acyl-carrier protein] => 3-Oxodecanoyl-[acp]. Octanoyl-[acp] + Malonyl-[acyl-carrier protein] <=> 3-Oxodecanoyl-[acp] + CO2 + Acyl-carrier protein (R04960, EC 2.3.1.179). Catalysed by 3-oxoacyl-[acyl-carrier-protein] synthase II: fabF.
- Decanoyl-[acp] + Malonyl-[acyl-carrier protein] => 3-Oxododecanoyl-[acp]. Decanoyl-[acp] + Malonyl-[acyl-carrier protein] <=> 3-Oxododecanoyl-[acp] + CO2 + Acyl-carrier protein (R04963, EC 2.3.1.179). Catalysed by 3-oxoacyl-[acyl-carrier-protein] synthase II: fabF.
- Dodecanoyl-[acyl-carrier protein] + Malonyl-[acyl-carrier protein] => 3-Oxotetradecanoyl-[acp]. Dodecanoyl-[acyl-carrier protein] + Malonyl-[acyl-carrier protein] <=> 3-Oxotetradecanoyl-[acp] + CO2 + Acyl-carrier protein (R04726, EC 2.3.1.179). Catalysed by 3-oxoacyl-[acyl-carrier-protein] synthase II: fabF.
- Tetradecanoyl-[acp] + Malonyl-[acyl-carrier protein] => 3-Oxohexadecanoyl-[acp]. Tetradecanoyl-[acp] + Malonyl-[acyl-carrier protein] <=> 3-Oxohexadecanoyl-[acp] + CO2 + Acyl-carrier protein (R04968, EC 2.3.1.179). Catalysed by 3-oxoacyl-[acyl-carrier-protein] synthase II: fabF.
- Acetyl-CoA => Malonyl-CoA. ATP + Acetyl-CoA + HCO3- <=> ADP + Orthophosphate + Malonyl-CoA (R00742, EC 6.4.1.2). Catalysed by acetyl-CoA carboxylase, biotin carboxylase subunit: accC (ACKGJP_15110).
- Hexadecanoyl-[acp] => 3-Oxostearoyl-[acp]. Hexadecanoyl-[acp] + Malonyl-[acyl-carrier protein] <=> 3-Oxostearoyl-[acp] + Acyl-carrier protein + CO2 (R07762, EC 2.3.1.179). Catalysed by 3-oxoacyl-[acyl-carrier-protein] synthase II: fabF.

Name of this pathway: Fatty acid metabolism - Paenibacillus litoralis MBLB4367
KEGG pathway plir01212
Class: Pathway map
